Citric Acid Cycle in an organism or community that the file does not name
Subsystem of Model Exported from COBRA Toolbox (Rimmi-K/chkn26), a genome-scale metabolic model of an organism or community that the file does not name. It holds 15 reactions and 24 genes.
The model file names no subsystems; reactions are grouped by the subsystem or pathway that their identifiers have in BiGG, VMH, KEGG or MetaCyc, so a group may be only a fragment of its pathway.

reaction | equation | compartment | EC | gene rule | PMID
ACITL: ATP-Citrate lyase | ATP + Citrate + CoA → Acetyl-CoA + ADP + Oxaloacetate + phosphate | cytosol | 2.3.3.8 | G_395373 | -
MDH: malate dehydrogenase | (S)-malate(2-) + NAD+ ⇌ H+ + NADH + Oxaloacetate | cytosol | 1.1.1.37 | G_417517 or G_421281 | -
CSm: citrate synthase | Acetyl-CoA + H2O + Oxaloacetate → Citrate + CoA + H+ | mitochondria | 2.3.3.1 | G_100858903 | -
ACONTm: Aconitate hydratase | Citrate ⇌ Isocitrate | mitochondria | 4.2.1.3 | G_374009 or G_373916 | -
ICDHxm: Isocitrate dehydrogenase (NAD+) | Isocitrate + NAD+ → 2-Oxoglutarate + CO2 + NADH | mitochondria | 1.1.1.41 | G_426573 and G_415362 | -
AKGDm: 2-oxoglutarate dehydrogenase | 2-Oxoglutarate + CoA + NAD+ → CO2 + NADH + Succinyl-CoA | mitochondria | 2.3.1.61 | G_426429 and G_417699 and G_423154 and G_423357 | 1542694
SUCOAS1m: Succinate--CoA ligase (GDP-forming) | CoA + GTP + Succinate ⇌ GDP + phosphate + Succinyl-CoA | mitochondria | 6.2.1.4 | G_416087 and G_422932 | -
SUCOASm: Succinate--CoA ligase (ADP-forming) | ATP + CoA + Succinate ⇌ ADP + phosphate + Succinyl-CoA | mitochondria | 6.2.1.5 | G_422932 and G_418857 | -
ICDHym: isocitrate dehydrogenase (NADP) | Isocitrate + NADP+ → 2-Oxoglutarate + CO2 + NADPH | mitochondria | 1.1.1.42 | G_431056 | -
FUM: fumarase | Fumarate + H2O ⇌ (S)-malate(2-) | cytosol | 4.2.1.2 | G_420969 | -
r0509: Succinate:ubiquinone oxidoreductase Citrate cycle (TCA cycle) EC:1.3.5.1 | ubiquinone-10 + Succinate → Fumarate + Ubiquinol-10 | mitochondria | 1.3.5.1 | G_395758 and G_100859720 and G_100859641 and G_419793 | -
FUMm: fumarase, mitochondrial | Fumarate + H2O ⇌ (S)-malate(2-) | mitochondria | 4.2.1.2 | G_420969 | -
ACONT: aconitase | Citrate ⇌ Isocitrate | cytosol | 4.2.1.3 | G_427490 or G_373916 | -
ICDHyr: isocitrate dehydrogenase (NADP) | Isocitrate + NADP+ → 2-Oxoglutarate + CO2 + NADPH | cytosol | 1.1.1.42 | G_424112 | -
CITL: Citrate lyase | Citrate → acetate + Oxaloacetate | cytosol | 4.1.3.6 | G_418775 | 11741334

Genes: G_395373, G_100858903, G_417517, G_421281, G_426573, G_415362, G_424112, G_431056, G_420969, G_395758, G_100859720, G_100859641, G_419793, G_416087, G_422932, G_418857, G_427490, G_373916, G_418775, G_374009, G_426429, G_417699, G_423154, G_423357